A KEGG organism pathway
Organism: Leclercia sp. J807 (Prokaryotes > Bacteria > Enterobacteria > Leclercia)
The steps and any description are KEGG's general ones. This genome's genes are matched to them by orthology.

Reaction sequence 1
1) L-Aspartate => 4-Phospho-L-aspartate. ATP + L-Aspartate <=> ADP + 4-Phospho-L-aspartate (R00480, EC 2.7.2.4). Catalysed by aspartate kinase: lysC (GNG26_01145); bifunctional aspartokinase / homoserine dehydrogenase 1: thrA (GNG26_03090); bifunctional aspartokinase / homoserine dehydrogenase 2: metL (GNG26_21595).
2) 4-Phospho-L-aspartate => L-Aspartate 4-semialdehyde. L-Aspartate 4-semialdehyde + Orthophosphate + NADP+ <=> 4-Phospho-L-aspartate + NADPH + H+ (R02291, EC 1.2.1.11). Catalysed by aspartate-semialdehyde dehydrogenase: asd (GNG26_20575).
3) L-Aspartate 4-semialdehyde <=> L-Homoserine. L-Homoserine + NAD+ <=> L-Aspartate 4-semialdehyde + NADH + H+ (R01773, EC 1.1.1.3). Catalysed by bifunctional aspartokinase / homoserine dehydrogenase 1: thrA; bifunctional aspartokinase / homoserine dehydrogenase 2: metL. Alternatively: L-Homoserine + NADP+ <=> L-Aspartate 4-semialdehyde + NADPH + H+ (R01775, EC 1.1.1.3). Catalysed by bifunctional aspartokinase / homoserine dehydrogenase 1: thrA; bifunctional aspartokinase / homoserine dehydrogenase 2: metL.
4) L-Homoserine => O-Phospho-L-homoserine. ATP + L-Homoserine <=> ADP + O-Phospho-L-homoserine (R01771, EC 2.7.1.39). Catalysed by homoserine kinase: thrB (GNG26_03095).
5) O-Phospho-L-homoserine => L-Threonine. O-Phospho-L-homoserine + H2O <=> L-Threonine + Orthophosphate (R01466, EC 4.2.3.1). Catalysed by threonine synthase: thrC (GNG26_03100).

Reaction sequence 2
1) 3-Phospho-D-glycerate <=> 3-Phosphonooxypyruvate. 3-Phospho-D-glycerate + NAD+ <=> 3-Phosphonooxypyruvate + NADH + H+ (R01513, EC 1.1.1.95). Catalysed by D-3-phosphoglycerate dehydrogenase / 2-oxoglutarate reductase: serA (GNG26_18245).
2) 3-Phosphonooxypyruvate <=> O-Phospho-L-serine. O-Phospho-L-serine + 2-Oxoglutarate <=> 3-Phosphonooxypyruvate + L-Glutamate (R04173, EC 2.6.1.52). Catalysed by phosphoserine aminotransferase: serC (GNG26_07355).
3) O-Phospho-L-serine => L-Serine. O-Phospho-L-serine + H2O <=> L-Serine + Orthophosphate (R00582, EC 3.1.3.3). Catalysed by phosphoserine phosphatase: GNG26_03005.

Reaction sequence 3
1) Glycine + Lipoylprotein <=> [Protein]-S8-aminomethyldihydrolipoyllysine + CO2 (R03425, EC 1.4.4.2). Catalysed by glycine cleavage system P protein (glycine dehydrogenase): gcvP (GNG26_18195).
2) [Protein]-S8-aminomethyldihydrolipoyllysine + Tetrahydrofolate <=> Dihydrolipoylprotein + 5,10-Methylenetetrahydrofolate + Ammonia (R04125, EC 2.1.2.10). Catalysed by glycine cleavage system T protein (aminomethyltransferase): gcvT (GNG26_18205).
3) Dihydrolipoylprotein => Lipoylprotein. Dihydrolipoylprotein + NAD+ <=> Lipoylprotein + NADH + H+ (R03815, EC 1.8.1.4). Catalysed by dihydrolipoyl dehydrogenase: lpdA (GNG26_03575).
4) From the substrate of step 2: Glycine + Tetrahydrofolate => Ammonia + 5,10-Methylenetetrahydrofolate. Glycine + Tetrahydrofolate + NAD+ <=> 5,10-Methylenetetrahydrofolate + Ammonia + CO2 + NADH + H+ (R01221, EC 1.4.1.27). Catalysed by glycine cleavage system P protein (glycine dehydrogenase): gcvP; dihydrolipoyl dehydrogenase: lpdA; glycine cleavage system T protein (aminomethyltransferase): gcvT; glycine cleavage system H protein: gcvH (GNG26_18200).

Further reactions
  L-Aspartate 4-semialdehyde => L-2,4-Diaminobutanoate. L-Glutamate + L-Aspartate 4-semialdehyde <=> 2-Oxoglutarate + L-2,4-Diaminobutanoate (R06977, EC 2.6.1.76). Catalysed by diaminobutyrate-2-oxoglutarate transaminase: GNG26_14990.
  Glycine <=> L-Serine. 5,10-Methylenetetrahydrofolate + Glycine + H2O <=> Tetrahydrofolate + L-Serine (R00945, EC 2.1.2.1). Catalysed by glycine hydroxymethyltransferase: GNG26_16640.
  L-Serine => Pyruvate. L-Serine <=> Pyruvate + Ammonia (R00220, EC 4.3.1.17, 4.3.1.19). Catalysed by L-serine dehydratase: sdaA (GNG26_13515), GNG26_17815; threonine dehydratase: ilvA (GNG26_21435).
  Betaine aldehyde => Betaine. Betaine aldehyde + NAD+ + H2O <=> Betaine + NADH + 2 H+ (R02565, EC 1.2.1.8). Catalysed by betaine-aldehyde dehydrogenase: GNG26_05490.
  Betaine aldehyde => Betaine. Betaine aldehyde + NADP+ + H2O <=> Betaine + NADPH + 2 H+ (R02566, EC 1.2.1.8). Catalysed by betaine-aldehyde dehydrogenase: GNG26_05490.
  L-2,4-Diaminobutanoate => 1,3-Diaminopropane. L-2,4-Diaminobutanoate <=> 1,3-Diaminopropane + CO2 (R07650, EC 4.1.1.86). Catalysed by L-2,4-diaminobutyrate decarboxylase: GNG26_14995.
  L-Threonine <=> Glycine. L-Threonine <=> Glycine + Acetaldehyde (R00751, EC 4.1.2.48). Catalysed by threonine aldolase: ltaE (GNG26_07180).
  Glycine <=> L-2-Amino-3-oxobutanoic acid. Acetyl-CoA + Glycine <=> CoA + L-2-Amino-3-oxobutanoic acid (R00371, EC 2.3.1.29). Catalysed by glycine C-acetyltransferase: kbl (GNG26_00545).
  Aminoacetone => Methylglyoxal. Aminoacetone + H2O + Oxygen <=> Methylglyoxal + Ammonia + Hydrogen peroxide (R02529, EC 1.4.3.21). Catalysed by primary-amine oxidase: tynA (GNG26_12330).
  Glycine <=> L-Allothreonine. L-Allothreonine <=> Glycine + Acetaldehyde (R06171, EC 4.1.2.48). Catalysed by threonine aldolase: ltaE.
  L-Allothreonine => L-2-Amino-3-oxobutanoic acid. L-Allothreonine + NADP+ <=> L-2-Amino-3-oxobutanoic acid + NADPH + H+ (R10851, EC 1.1.1.381). Catalysed by 3-hydroxy acid dehydrogenase / malonic semialdehyde reductase: ydfG (GNG26_10695).
  L-Threonine => 2-Oxobutanoate. L-Threonine <=> 2-Oxobutanoate + Ammonia (R00996, EC 4.3.1.19). Catalysed by threonine dehydratase: ilvA.
  L-Threonine => L-2-Amino-3-oxobutanoic acid. L-Threonine + NAD+ <=> L-2-Amino-3-oxobutanoic acid + NADH + H+ (R01465, EC 1.1.1.103). Catalysed by threonine 3-dehydrogenase: GNG26_00550.
  L-Serine <=> D-Serine (R00589, EC 5.1.1.10). Catalysed by amino-acid racemase: GNG26_18015.
  D-Serine <=> Pyruvate. D-Serine <=> Pyruvate + Ammonia (R00221, EC 4.3.1.18). Catalysed by D-serine dehydratase: dsdA (GNG26_00115).
  L-Serine => Phosphatidylserine. CDP-diacylglycerol + L-Serine <=> CMP + Phosphatidylserine (R01800, EC 2.7.8.8). Catalysed by CDP-diacylglycerol---serine O-phosphatidyltransferase: pssA (GNG26_16815).
  L-Serine => L-Tryptophan. L-Serine + Indoleglycerol phosphate <=> L-Tryptophan + D-Glyceraldehyde 3-phosphate + H2O (R02722, EC 4.2.1.20). Catalysed by tryptophan synthase alpha chain: trpA (GNG26_12860); tryptophan synthase beta chain: trpB (GNG26_12855).
  D-Glycerate <=> Hydroxypyruvate. D-Glycerate + NAD+ <=> Hydroxypyruvate + NADH + H+ (R01388, EC 1.1.1.81). Catalysed by glyoxylate/hydroxypyruvate/2-ketogluconate reductase: ghrB (GNG26_00810); glyoxylate/hydroxypyruvate reductase: ghrA (GNG26_08040).
  D-Glycerate <=> Hydroxypyruvate. D-Glycerate + NADP+ <=> Hydroxypyruvate + NADPH + H+ (R01392, EC 1.1.1.79, 1.1.1.81). Catalysed by glyoxylate/hydroxypyruvate/2-ketogluconate reductase: ghrB; glyoxylate/hydroxypyruvate reductase: ghrA.
  D-Glycerate => 2-Phospho-D-glycerate. D-Glycerate + ATP <=> 2-Phospho-D-glycerate + ADP (R08572, EC 2.7.1.165). Catalysed by glycerate 2-kinase: GNG26_17760, garK (GNG26_19225); glycerate 2-kinase: GNG26_11460.
  2-Phospho-D-glycerate <=> 3-Phospho-D-glycerate (R01518, EC 5.4.2.11, 5.4.2.12). Catalysed by 2,3-bisphosphoglycerate-dependent phosphoglycerate mutase: gpmA (GNG26_06380); 2,3-bisphosphoglycerate-independent phosphoglycerate mutase: gpmM (GNG26_00585); 2,3-bisphosphoglycerate-dependent phosphoglycerate mutase: gpmB (GNG26_03040).

Name of this pathway: Glycine, serine and threonine metabolism - Leclercia sp. J807
KEGG pathway lea00260
Class: Metabolism > Amino acid metabolism

Modules complete in this genome
  Serine biosynthesis, glycerate-3P => serine (M00020)
  Threonine biosynthesis, aspartate => homoserine => threonine (M00018)
  Glycine cleavage system (M00621)
